ubiquinol-8 biosynthesis (eukaryotic) in an organism or community that the file does not name
Subsystem of 4_gapfilling_aucome (AuReMe/MeneVal), a genome-scale metabolic model of an organism or community that the file does not name. It holds 4 reactions and 4 genes.

1. 2-octaprenyl-6-methoxyphenol hydroxylase (2-OCTAPRENYL-6-METHOXYPHENOL-HYDROX-RXN)
   2-methoxy-6-(all-trans-octaprenyl)phenol + dioxygen + NADPH + H+ → 2-methoxy-6-all trans-octaprenyl-1,4-benzoquinol + H2O + NADP+  (cytosol)
   Genes: c3489

2. 4-hydroxybenzoate octaprenyltransferase (4OHBENZOATE-OCTAPRENYLTRANSFER-RXN)
   all-trans-octaprenyl diphosphate + 4-Hydroxybenzoate → 4-hydroxy-3-octaprenylbenzoate + diphosphate  (cytosol)
   Genes: c5010

3. 2-octaprenyl-3-methyl-6-methoxy-1,4-benzoquinol hydroxylase (OCTAPRENYL-METHYL-METHOXY-BENZOQ-OH-RXN)
   6-methoxy-3-methyl-2-all-trans-octaprenyl-1,4-benzoquinol + dioxygen + a reduced unknown two electron carrier → 3-demethylubiquinol-8 + H2O + an oxidized unknown electron carrier  (cytosol)
   Genes: c0748

4. 3-demethylubiquinone-9 3-methyltransferase (DHHB-METHYLTRANSFER-RXN)
   S-adenosyl-L-methionine + 3-demethylubiquinol-8 → H+ + ubiquinol-8 + S-adenosyl-L-homocysteine  (cytosol)
   Genes: c2774

Genes: c3489, c5010, c2774, c0748